Pyruvate metabolism - Clostridium botulinum E3
KEGG pathway cbt00620
Organism: Clostridium botulinum E3 (Prokaryotes > Bacteria > Clostridia > Clostridium)
Genes are placed on KEGG's reference pathway by orthology. The organism may not use every step.
Class: Metabolism > Carbohydrate metabolism

## Pyruvate oxidation, pyruvate => acetyl-CoA (module M00307, complete in this genome)
1. Pyruvate + Thiamin diphosphate => 2-(alpha-Hydroxyethyl)thiamine diphosphate. Reaction R00014. No gene is listed for this step.
2. 2-(alpha-Hydroxyethyl)thiamine diphosphate + Enzyme N6-(lipoyl)lysine => [Dihydrolipoyllysine-residue acetyltransferase] S-acetyldihydrolipoyllysine + Thiamin diphosphate. Reaction R03270. No gene is listed for this step.
3. [Dihydrolipoyllysine-residue acetyltransferase] S-acetyldihydrolipoyllysine <=> Acetyl-CoA + Enzyme N6-(dihydrolipoyl)lysine. Reaction R02569. No gene is listed for this step.
  Alternative to steps 1-3: Pyruvate => Acetyl-CoA. Pyruvate + CoA + NAD+ <=> Acetyl-CoA + CO2 + NADH + H+ (R00209, EC 1.2.1.104). Catalysed by dihydrolipoyl dehydrogenase: lpdA (CLH_3138). Alternatively: 2 Reduced ferredoxin + Acetyl-CoA + CO2 + 2 H+ <=> 2 Oxidized ferredoxin + Pyruvate + CoA (R01196, EC 1.2.7.1). Catalysed by pyruvate-ferredoxin/flavodoxin oxidoreductase: nifJ (CLH_0756), nifJ (CLH_2077). Alternatively: Pyruvate + CoA + Oxidized flavodoxin <=> Acetyl-CoA + CO2 + Reduced flavodoxin (R10866, EC 1.2.8.1). Catalysed by pyruvate-ferredoxin/flavodoxin oxidoreductase: nifJ.
4. Enzyme N6-(dihydrolipoyl)lysine <=> Enzyme N6-(lipoyl)lysine. Enzyme N6-(dihydrolipoyl)lysine + NAD+ <=> Enzyme N6-(lipoyl)lysine + NADH + H+ (R07618, EC 1.8.1.4). Catalysed by dihydrolipoyl dehydrogenase: lpdA.

## Phosphate acetyltransferase-acetate kinase pathway, acetyl-CoA => acetate (module M00579, complete in this genome)
1. Acetyl-CoA <=> Acetyl phosphate. Acetyl-CoA + Orthophosphate <=> CoA + Acetyl phosphate (R00230, EC 2.3.1.8). Catalysed by phosphate acetyltransferase: pta (CLH_1185).
2. Acetyl phosphate <=> Acetate. ATP + Acetate <=> ADP + Acetyl phosphate (R00315, EC 2.7.2.1). Catalysed by acetate kinase: ackA (CLH_1186).

## Further reactions
  Pyruvate <=> Phosphoenolpyruvate. ATP + Pyruvate + Orthophosphate <=> AMP + Phosphoenolpyruvate + Diphosphate (R00206, EC 2.7.9.1). Catalysed by pyruvate, orthophosphate dikinase: ppdK (CLH_0877).
  Phosphoenolpyruvate => Pyruvate. ATP + Pyruvate <=> ADP + Phosphoenolpyruvate (R00200, EC 2.7.1.40). Catalysed by pyruvate kinase: pyk (CLH_0542), CLH_2569, pyk (CLH_3086).
  Acetyl phosphate => Acetate. Acetyl phosphate + H2O <=> Acetate + Orthophosphate (R00317, EC 3.6.1.7). Catalysed by acylphosphatase: CLH_0926.
  Acetate <=> Acetyl-CoA. ATP + Acetate + CoA <=> ADP + Acetyl-CoA + Orthophosphate (R00229, EC 6.2.1.13). Catalysed by acetate---CoA ligase (ADP-forming) subunit alpha: CLH_1050.
  Acetyl-CoA + Formate <=> Pyruvate. Acetyl-CoA + Formate <=> CoA + Pyruvate (R00212, EC 2.3.1.54). Catalysed by formate C-acetyltransferase: pflB (CLH_2339).
  Acetyl-CoA => Acetoacetyl-CoA. 2 Acetyl-CoA <=> CoA + Acetoacetyl-CoA (R00238, EC 2.3.1.9). Catalysed by acetyl-CoA C-acetyltransferase: CLH_0482.
  Acetyl-CoA => (R)-2-Hydroxybutane-1,2,4-tricarboxylate. Acetyl-CoA + H2O + 2-Oxoglutarate <=> (R)-2-Hydroxybutane-1,2,4-tricarboxylate + CoA (R00271, EC 2.3.3.14). Catalysed by homocitrate synthase NifV: nifV (CLH_0112).
  (S)-Malate <=> Pyruvate. (S)-Malate + NAD+ <=> Pyruvate + CO2 + NADH + H+ (R00214, EC 1.1.1.38). Catalysed by malate dehydrogenase (oxaloacetate-decarboxylating): CLH_3371.
  Pyruvate => Oxaloacetate. ATP + Pyruvate + HCO3- <=> ADP + Orthophosphate + Oxaloacetate (R00344, EC 6.4.1.1). Catalysed by pyruvate carboxylase: pyc (CLH_1897).
  Acetyl-CoA => Malonyl-CoA. ATP + Acetyl-CoA + HCO3- <=> ADP + Orthophosphate + Malonyl-CoA (R00742, EC 6.4.1.2). Catalysed by acetyl-CoA carboxylase, biotin carboxylase subunit: accC (CLH_1088); acetyl-CoA carboxylase carboxyl transferase subunit alpha: accA (CLH_1090); acetyl-CoA carboxylase carboxyl transferase subunit beta: accD (CLH_1089); acetyl-CoA carboxylase biotin carboxyl carrier protein: accB (CLH_1086).
  Acetyl-CoA <=> Acetate. Acetyl-CoA + Propanoate <=> Acetate + Propanoyl-CoA (R00928, EC 2.8.3.1). Catalysed by propionate CoA-transferase: CLH_1366, CLH_1815.
  Acetyl-CoA => alpha-Isopropylmalate. alpha-Isopropylmalate + CoA <=> Acetyl-CoA + 3-Methyl-2-oxobutanoic acid + H2O (R01213, EC 2.3.3.13). Catalysed by 2-isopropylmalate synthase: leuA (CLH_1270).
  (R)-Lactate => Pyruvate. (R)-Lactate + 2 NAD+ + 2 Reduced ferredoxin <=> Pyruvate + 2 NADH + 2 Oxidized ferredoxin (R13049, EC 1.1.1.436). Catalysed by lactate dehydrogenase (NAD+,ferredoxin) subunit LctD: CLH_0350, CLH_1310; lactate dehydrogenase (NAD+,ferredoxin) subunit LctC: CLH_0349; lactate dehydrogenase (NAD+,ferredoxin) subunit LctB: CLH_0348.
  Phosphoenolpyruvate => Pyruvate. Nucleoside triphosphate + Pyruvate <=> NDP + Phosphoenolpyruvate (R02320, EC 2.7.1.40). Catalysed by pyruvate kinase: pyk, CLH_2569.
  (S)-Malate <=> Fumarate. (S)-Malate <=> Fumarate + H2O (R01082, EC 4.2.1.2). Catalysed by fumarate hydratase subunit alpha: CLH_0277; fumarate hydratase subunit beta: fumB (CLH_0278).
  (S)-Lactate <=> Pyruvate. (S)-Lactate + NAD+ <=> Pyruvate + NADH + H+ (R00703, EC 1.1.1.27). Catalysed by L-lactate dehydrogenase: ldh (CLH_2335), CLH_3305.
  (S)-Lactate => Pyruvate. (S)-Lactate + 2 NAD+ + 2 Reduced ferredoxin <=> Pyruvate + 2 NADH + 2 Oxidized ferredoxin (R13050, EC 1.1.1.436). Catalysed by lactate dehydrogenase (NAD+,ferredoxin) subunit LctD: CLH_0350, CLH_1310; lactate dehydrogenase (NAD+,ferredoxin) subunit LctC: CLH_0349; lactate dehydrogenase (NAD+,ferredoxin) subunit LctB: CLH_0348.
  Acetaldehyde <=> Acetyl-CoA. Acetaldehyde + CoA + NAD+ <=> Acetyl-CoA + NADH + H+ (R00228, EC 1.2.1.10). Catalysed by acetaldehyde dehydrogenase (acetylating): CLH_1388; acetaldehyde dehydrogenase / alcohol dehydrogenase: CLH_1998.
  Acetaldehyde <=> Acetate. Acetaldehyde + NAD+ + H2O <=> Acetate + NADH + H+ (R00710, EC 1.2.1.3). Catalysed by aldehyde dehydrogenase (NAD+): CLH_1516.
  Ethanol <=> Acetaldehyde. Ethanol + NAD+ <=> Acetaldehyde + NADH + H+ (R00754, EC 1.1.1.1). Catalysed by acetaldehyde dehydrogenase / alcohol dehydrogenase: CLH_1998.
  (R)-S-Lactoylglutathione => (R)-Lactate. (R)-S-Lactoylglutathione + H2O <=> Glutathione + (R)-Lactate (R01736, EC 3.1.2.6). Catalysed by hydroxyacylglutathione hydrolase: CLH_0967.
  Methylglyoxal <=> (S)-Lactaldehyde. (S)-Lactaldehyde + NADP+ <=> Methylglyoxal + NADPH + H+ (R02260, EC 1.1.1.283). Catalysed by methylglyoxal/glyoxal reductase: CLH_1658.

## Modules complete in this genome
  Phosphate acetyltransferase-acetate kinase pathway, acetyl-CoA => acetate (M00579)
  Pyruvate oxidation, pyruvate => acetyl-CoA (M00307)
